One subsystem of GEM_coregenes_L_reuteri_in_MRS (Wannesvb/2025_GEMS_syncom_vagina), a genome-scale metabolic model of an organism or community that the file does not name: 5 reactions and 4 genes.
The model file names no subsystems; reactions are grouped by the subsystem or pathway that their identifiers have in BiGG, VMH, KEGG or MetaCyc, so a group may be only a fragment of its pathway.

- L-Alanine + Glyoxylate <-> Glycine + Pyruvate in the cytosol. Alanine glyoxylate aminotransferase  irreversible (EC 2.6.1.44), no gene assigned.
- L-Serine + 5,6,7,8-Tetrahydrofolate <-> Glycine + H2O + 5,10-Methylenetetrahydrofolate in the cytosol. Glycine hydroxymethyltransferase, reversible (EC 2.1.2.1), encoded by GCF_020784635_1_ASM2078463v1_protein_faa_WP_229277442_1.
- NADP+ + D-Serine <-> 2-Aminomalonate semialdehyde + H+ + NADPH in the cytosol. D-serine dehydrogenase, encoded by GCF_003174915_1_ASM317491v1_protein_faa_WP_109883433_1.
- NADP+ + L-Serine <-> 2-Aminomalonate semialdehyde + H+ + NADPH in the cytosol. L-serine dehydrogenase (EC 1.1.1.276), encoded by GCF_003174915_1_ASM317491v1_protein_faa_WP_109883433_1.
- L-Serine -> Ammonium + Pyruvate in the cytosol. L-serine deaminase (EC 4.3.1.15, 4.3.1.17, 4.3.1.19), encoded by GCF_002128715_1_ASM212871v1_protein_faa_WP_086120496_1 or (GCF_002128715_1_ASM212871v1_protein_faa_WP_086120496_1 and GCF_020784455_1_ASM2078445v1_protein_faa_WP_229273842_1).

Genes: GCF_003174915_1_ASM317491v1_protein_faa_WP_109883433_1, GCF_020784635_1_ASM2078463v1_protein_faa_WP_229277442_1, GCF_002128715_1_ASM212871v1_protein_faa_WP_086120496_1, GCF_020784455_1_ASM2078445v1_protein_faa_WP_229273842_1

Subsystem: Glycine and Serine Metabolism